One subsystem of KBase model GCF_000012985.1, a genome-scale metabolic model of Hahella chejuensis KCTC 2396: 4 reactions and 4 genes.
The model file names no subsystems; reactions are grouped by the subsystem or pathway that their identifiers have in BiGG, VMH, KEGG or MetaCyc, so a group may be only a fragment of its pathway.

reaction | equation | compartment | EC | gene rule | PMID
Lactose galactohydrolase | H2O + LACT <=> D-Glucose + Galactose | cytosol | 3.2.1.108, 3.2.1.23 | HCH_RS31165 | -
Glycolate oxidase | Glycolate + Ubiquinone-8 <=> Glyoxalate + Ubiquinol-8 | cytosol | - | HCH_RS26025 and HCH_RS26030 and HCH_RS26035 | -
Glycolate oxidase | Glycolate + Menaquinone 8 => Glyoxalate + Menaquinol 8 | cytosol | - | HCH_RS26025 and HCH_RS26030 and HCH_RS26035 | -
Glycolate oxidase | Glycolate + 2-Demethylmenaquinone 8 => Glyoxalate + 2-Demethylmenaquinol 8 | cytosol | - | HCH_RS26025 and HCH_RS26030 and HCH_RS26035 | -

Genes: HCH_RS31165, HCH_RS26025, HCH_RS26030, HCH_RS26035

Subsystem: Alternate Carbon Metabolism